blankName (saracardoso/Metabolic_Models): Drug metabolism (part 3 of 4)
Organism: Homo sapiens
572 reactions and 55 genes.

283. LSTN1GLUCitr (MAR12958)
   Losartan-N1-glucuronide [cytosol] -> Losartan-N1-glucuronide [endoplasmic reticulum] Closed in the default model.

284. LSTNM1itr (MAR12960)
   Losartan-M1 [cytosol] -> Losartan-M1 [endoplasmic reticulum] Closed in the default model.

285. LSTNM2itr (MAR12961)
   Losartan-M2 [cytosol] -> Losartan-M2 [endoplasmic reticulum] Closed in the default model.

286. LSTNM4itr (MAR12962)
   Losartan-M4 (glucuronide derivative) [cytosol] -> Losartan-M4 (glucuronide derivative) [endoplasmic reticulum] Closed in the default model.

287. LSTNM5itr (MAR12963)
   Losartan-M5 [cytosol] -> Losartan-M5 [endoplasmic reticulum] Closed in the default model.

288. NDERSVitr (MAR12970)
   N-desmethyl-rosuvastatin [cytosol] -> N-desmethyl-rosuvastatin [endoplasmic reticulum] Closed in the default model.

289. PTVSTM3itr (MAR12978)
   pitavastatin-M3 [cytosol] -> pitavastatin-M3 [endoplasmic reticulum] Closed in the default model.

290. RSVLACitr (MAR12981)
   rosuvastatin-5S-lactone [cytosol] -> rosuvastatin-5S-lactone [endoplasmic reticulum] Closed in the default model.

291. TMDM3itr (MAR12988)
   Torasemide-M3 [cytosol] -> Torasemide-M3 [endoplasmic reticulum] Closed in the default model.

292. TMDM5itr (MAR12989)
   Torasemide-M5 [cytosol] -> Torasemide-M5 [endoplasmic reticulum] Closed in the default model.

293. TSACMGLUCitr (MAR12990)
   thiomethyl-sulphoxide-acetaminophen-glucuronide [cytosol] -> thiomethyl-sulphoxide-acetaminophen-glucuronide [endoplasmic reticulum] Closed in the default model.

294. H2O2itr (MAR13002)
   H2O2 [endoplasmic reticulum] <-> H2O2 [cytosol]
   MetaNetX MNXR98640

295. UDPRIBc (MAR13003)
   H2O + NAD+ + UDP-glucuronate -> CO2 + NADH + udp-ribose  (cytosol) Closed in the default model.

296. PAPSitr (MAR13005)
   PAPS [endoplasmic reticulum] -> PAPS [cytosol] Closed in the default model.

297. sulphation of acetaminophen in hepatocytes (MAR12468), EC 2.8.2.1
   PAPS + acetaminophen/paracetamol -> H+ + PAP + sulphate-conjugate-acetaminophen  (cytosol)
   Genes: SULT1A1
   Evidence: PMID 2088871, 11535246, 9194521, 11215692 Closed in the default model.

298. efflux of acetaminophen-sulphate into hepatic vein (MAR12850)
   ATP [cytosol] + H2O [cytosol] + sulphate-conjugate-acetaminophen [cytosol] -> ADP [cytosol] + H+ [cytosol] + Pi [cytosol] + sulphate-conjugate-acetaminophen [extracellular]
   Genes: ABCC3 or ABCC4
   Evidence: PMID 17640958 Closed in the default model.

299. conjugation of cyclosporine with sulphate for excretion in hepatocytes (MAR12552)
   PAPS + cyclosporine -> H+ + PAP + cyclosporine-sulphate  (cytosol)
   Evidence: PMID 8361996 Closed in the default model.

300. efflux of cyclosporine-sulphate into bile (MAR12553)
   ATP [cytosol] + H2O [cytosol] + cyclosporine-sulphate [cytosol] -> ADP [cytosol] + H+ [cytosol] + Pi [cytosol] + cyclosporine-sulphate [extracellular]
   Evidence: PMID 8361996, 8595701, 3276417, 1788988 Closed in the default model.

301. efflux of cyclosporine-sulphate into hepatic vein (MAR12554)
   cyclosporine-sulphate [cytosol] -> cyclosporine-sulphate [extracellular]
   Evidence: PMID 8361996, 8595701, 3276417, 1788988 Closed in the default model.

302. sulphation of thiomethyl-acetaminophen conjugate in hepatocytes (MAR12848)
   PAPS + thiomethyl-conjugate-acetaminophen -> H+ + PAP + sulphate-conjugate of thiomethyl-acetaminophen  (cytosol)
   Evidence: PMID 1026559 Closed in the default model.

303. efflux of sulphate-thiomethyl-acetaminophen conjugate into hepatic vein (MAR12849)
   ATP [cytosol] + H2O [cytosol] + sulphate-conjugate of thiomethyl-acetaminophen [cytosol] -> ADP [cytosol] + H+ [cytosol] + Pi [cytosol] + sulphate-conjugate of thiomethyl-acetaminophen [extracellular]
   Evidence: PMID 1026559, 11215692 Closed in the default model.

304. sulphation of thiomethyl-sulphoxide-conjugate of acetaminophen in hepatocytes (MAR12874)
   PAPS + thiomethyl-sulphoxide-conjugate-acetaminophen -> H+ + PAP + thiomethyl-sulphoxide-acetaminophen-sulphate  (cytosol)
   Evidence: PMID 1026559 Closed in the default model.

305. efflux of thiomethyl-sulphoxide-acetaminophen-sulphate into hepatic vein (MAR12875)
   ATP [cytosol] + H2O [cytosol] + thiomethyl-sulphoxide-acetaminophen-sulphate [cytosol] -> ADP [cytosol] + H+ [cytosol] + Pi [cytosol] + thiomethyl-sulphoxide-acetaminophen-sulphate [extracellular]
   Evidence: PMID 1026559, 11215692 Closed in the default model.

306. oxidation of tacrolimus in hepatocytes (MAR12308), EC 1.14.13.-, 1.14.14.1
   H+ + NADPH + O2 + Tacrolimus -> H2O + NADP+ + 12-HT or M-VI, 12-hydroxy tacrolimus  (endoplasmic reticulum)
   Genes: CYP3A5 or CYP3A4
   Evidence: PMID 16501005, 12190331, 7536652, 1382896, 17965516 Closed in the default model.

307. 12HTACRitr (MAR12876)
   12-HT or M-VI, 12-hydroxy tacrolimus [endoplasmic reticulum] -> 12-HT or M-VI, 12-hydroxy tacrolimus [cytosol] Closed in the default model.

308. efflux of 12-hydroxy tacrolimus into intestinal lumen by ABC transporter (MAR12309)
   ATP [cytosol] + H2O [cytosol] + 12-HT or M-VI, 12-hydroxy tacrolimus [cytosol] -> ADP [cytosol] + H+ [cytosol] + Pi [cytosol] + 12-HT or M-VI, 12-hydroxy tacrolimus [extracellular]
   Evidence: PMID 12190331 Closed in the default model.

309. exit of 12-hydroxy tacrolimus into portal blood (MAR12310)
   12-HT or M-VI, 12-hydroxy tacrolimus [cytosol] -> 12-HT or M-VI, 12-hydroxy tacrolimus [extracellular]
   Evidence: PMID 12676880, 8732283, 12676880 Closed in the default model.

310. demethylation of 13-O-desmethyl-tacrolimus to 13,31-O-Didesmethyl-tacrolimus in hepatocytes (MAR12311)
   H+ + SAH + 13-O-desmethyl tacrolimus, 13-DMT or M-I -> SAM + 13,31-O-Didesmethyl-tacrolimus  (endoplasmic reticulum)
   Evidence: PMID 12190331, 7536652, 17965516 Closed in the default model.

311. 13HTACRitr (MAR12877)
   13,31-O-Didesmethyl-tacrolimus [endoplasmic reticulum] -> 13,31-O-Didesmethyl-tacrolimus [cytosol] Closed in the default model.

312. efflux of 13,31-O-Didesmethyl-tacrolimus into bile (MAR12313)
   ATP [cytosol] + H2O [cytosol] + 13,31-O-Didesmethyl-tacrolimus [cytosol] -> ADP [cytosol] + H+ [cytosol] + Pi [cytosol] + 13,31-O-Didesmethyl-tacrolimus [extracellular]
   Evidence: PMID 10348790, 17965516, 12190331, 7534100 Closed in the default model.

313. exit of 13,31-O-Didesmethyl-tacrolimus into hepatic vein (MAR12314)
   13,31-O-Didesmethyl-tacrolimus [cytosol] -> 13,31-O-Didesmethyl-tacrolimus [extracellular]
   Evidence: PMID 10348790, 17965516, 12190331, 7534100 Closed in the default model.

314. demethylation of 31-O-desmethyl-tacrolimus to 13,31-O-Didesmethyl-tacrolimus in hepatocytes (MAR12312)
   H+ + SAH + 31-DMT or M-II, 31-O-desmethyl tacrolimus -> SAM + 13,31-O-Didesmethyl-tacrolimus  (endoplasmic reticulum)
   Evidence: PMID 12190331, 7536652, 17965516 Closed in the default model.

315. demthylation of tacrolimus to 13-O-desmethyl tacrolimus in hepatocytes (MAR12315)
   H+ + SAH + Tacrolimus -> SAM + 13-O-desmethyl tacrolimus, 13-DMT or M-I  (endoplasmic reticulum)
   Evidence: PMID 16501005, 12190331, 7536652, 1382896 Closed in the default model.

316. demthylation of 13-O-desmethyl tacrolimus to 13,15-O-didesmethyl tacrolimus in hepatocytes (MAR12322)
   H+ + SAH + 13-O-desmethyl tacrolimus, 13-DMT or M-I -> SAM + 13,15-O-didesmethyl tacrolimus  (endoplasmic reticulum)
   Evidence: PMID 16501005, 12190331, 7536652, 1382896 Closed in the default model.

317. 1513TACRitr (MAR12879)
   13,15-O-didesmethyl tacrolimus [endoplasmic reticulum] -> 13,15-O-didesmethyl tacrolimus [cytosol] Closed in the default model.

318. efflux of 13,15-O-didesmethyl tacrolimus into intestinal lumen by ABC transporter (MAR12323)
   ATP [cytosol] + H2O [cytosol] + 13,15-O-didesmethyl tacrolimus [cytosol] -> ADP [cytosol] + H+ [cytosol] + Pi [cytosol] + 13,15-O-didesmethyl tacrolimus [extracellular]
   Evidence: PMID 12190331 Closed in the default model.

319. exit of 13,15-O-didesmethyl tacrolimus into portal blood (MAR12324)
   13,15-O-didesmethyl tacrolimus [cytosol] -> 13,15-O-didesmethyl tacrolimus [extracellular]
   Evidence: PMID 12676880, 8732283, 12676880 Closed in the default model.

320. 13DMTitr (MAR13007)
   13-O-desmethyl tacrolimus, 13-DMT or M-I [endoplasmic reticulum] -> 13-O-desmethyl tacrolimus, 13-DMT or M-I [cytosol] Closed in the default model.

321. efflux of 13-O-desmethyl tacrolimus into intestinal lumen by ABC transporter (MAR12316)
   ATP [cytosol] + H2O [cytosol] + 13-O-desmethyl tacrolimus, 13-DMT or M-I [cytosol] -> ADP [cytosol] + H+ [cytosol] + Pi [cytosol] + 13-O-desmethyl tacrolimus, 13-DMT or M-I [extracellular]
   Evidence: PMID 12190331 Closed in the default model.

322. exit of 13-O-desmethyl tacrolimus into portal blood (MAR12317)
   13-O-desmethyl tacrolimus, 13-DMT or M-I [cytosol] -> 13-O-desmethyl tacrolimus, 13-DMT or M-I [extracellular]
   Evidence: PMID 12676880, 8732283, 12676880 Closed in the default model.

323. oxidation of 4-OH-midazolam to 1,4-Dihydroxy-midazolam in hepatocytes (MAR12318), EC 1.14.13.-, 1.14.14.1
   H+ + NADPH + O2 + 4-OH-midazolam -> H2O + NADP+ + 1,4-Dihydroxy-midazolam  (endoplasmic reticulum)
   Genes: CYP3A5 or CYP3A4
   Evidence: PMID 8689807, 3196361, 8185679, 18256203, 17635335 Closed in the default model.

324. 14HMDZitr (MAR12878)
   1,4-Dihydroxy-midazolam [endoplasmic reticulum] -> 1,4-Dihydroxy-midazolam [cytosol] Closed in the default model.

325. efflux of 1,4-Dihydroxy-midazolam into hepatic vein (MAR12320)
   1,4-Dihydroxy-midazolam [cytosol] -> 1,4-Dihydroxy-midazolam [extracellular]
   Evidence: PMID 18256203, 7199324 Closed in the default model.

326. oxidation of 1-OH-midazolam to 1,4-Dihydroxy-midazolam in hepatocytes (MAR12319), EC 1.14.13.-, 1.14.14.1
   H+ + NADPH + O2 + 1'-OH-midazolam -> H2O + NADP+ + 1,4-Dihydroxy-midazolam  (endoplasmic reticulum)
   Genes: CYP3A5 or CYP3A4
   Evidence: PMID 8689807, 3196361, 8185679, 18256203, 17635335 Closed in the default model.

327. demthylation of 15-O-desmethyl tacrolimus to 13,15-O-didesmethyl tacrolimus in hepatocytes (MAR12321)
   H+ + SAH + 15-DMT or M-III, 15-O-desmethyl tacrolimus -> SAM + 13,15-O-didesmethyl tacrolimus  (endoplasmic reticulum)
   Evidence: PMID 12190331, 7536652, 17965516 Closed in the default model.

328. demethylation of 15-O-desmethyl tacrolimus to 15, 31-O-Didesmethyl-tacrolimus in hepatocytes (MAR12325)
   H+ + SAH + 15-DMT or M-III, 15-O-desmethyl tacrolimus -> SAM + 15,31-O-Didesmethyl-tacrolimus  (endoplasmic reticulum)
   Evidence: PMID 12190331, 7536652, 17965516 Closed in the default model.

329. 1531TACRitr (MAR12880)
   15,31-O-Didesmethyl-tacrolimus [endoplasmic reticulum] -> 15,31-O-Didesmethyl-tacrolimus [cytosol] Closed in the default model.

330. efflux of 15, 31-O-Didesmethyl-tacrolimus into bile (MAR12326)
   ATP [cytosol] + H2O [cytosol] + 15,31-O-Didesmethyl-tacrolimus [cytosol] -> ADP [cytosol] + H+ [cytosol] + Pi [cytosol] + 15,31-O-Didesmethyl-tacrolimus [extracellular]
   Evidence: PMID 10348790, 17965516, 12190331, 7534100 Closed in the default model.

331. exit of 15, 31-O-Didesmethyl-tacrolimus into hepatic vein (MAR12327)
   15,31-O-Didesmethyl-tacrolimus [cytosol] -> 15,31-O-Didesmethyl-tacrolimus [extracellular]
   Evidence: PMID 10348790, 17965516, 12190331, 7534100 Closed in the default model.

332. demethylation of 31-O-desmethyl tacrolimus to 15, 31-O-Didesmethyl-tacrolimus in hepatocytes (MAR12328)
   H+ + SAH + 31-DMT or M-II, 31-O-desmethyl tacrolimus -> SAM + 15,31-O-Didesmethyl-tacrolimus  (endoplasmic reticulum)
   Evidence: PMID 12190331, 7536652, 17965516 Closed in the default model.

333. demethylation of tacrolimus to 15-O-desmethyl tacrolimus in hepatocytes (MAR12329)
   H+ + SAH + Tacrolimus -> SAM + 15-DMT or M-III, 15-O-desmethyl tacrolimus  (endoplasmic reticulum)
   Evidence: PMID 16501005, 12190331, 7536652, 1382896 Closed in the default model.

334. 15DMTitr (MAR13008)
   15-DMT or M-III, 15-O-desmethyl tacrolimus [endoplasmic reticulum] -> 15-DMT or M-III, 15-O-desmethyl tacrolimus [cytosol] Closed in the default model.

335. efflux of 15-O-desmethyl tacrolimus into intestinal lumen by ABC transporter (MAR12330)
   ATP [cytosol] + H2O [cytosol] + 15-DMT or M-III, 15-O-desmethyl tacrolimus [cytosol] -> ADP [cytosol] + H+ [cytosol] + Pi [cytosol] + 15-DMT or M-III, 15-O-desmethyl tacrolimus [extracellular]
   Evidence: PMID 12190331 Closed in the default model.

336. exit of 15-O-desmethyl tacrolimus into portal blood (MAR12331)
   15-DMT or M-III, 15-O-desmethyl tacrolimus [cytosol] -> 15-DMT or M-III, 15-O-desmethyl tacrolimus [extracellular]
   Evidence: PMID 12676880, 8732283, 12676880 Closed in the default model.

337. glucuronidation of 1-OH-midazolam in enterocytes (MAR12335)
   UDP-glucuronate + 1'-OH-midazolam -> H+ + UDP + 1'-OH-midazolam-glucuronide  (endoplasmic reticulum)
   Genes: UGT2B4 or UGT2B7 or UGT1A4
   Evidence: PMID 17998299 Closed in the default model.

338. 1HMDGLUCitr (MAR12883)
   1'-OH-midazolam-glucuronide [endoplasmic reticulum] -> 1'-OH-midazolam-glucuronide [cytosol] Closed in the default model.

339. oxidation of midazolam to 1-OH-midazolam in hepatocytes (MAR12337), EC 1.14.13.-, 1.14.14.1
   H+ + NADPH + O2 + Midazolam -> H2O + NADP+ + 1'-OH-midazolam  (endoplasmic reticulum)
   Genes: CYP3A5 or CYP3A4
   Evidence: PMID 8689807, 3196361, 8185679, 18256203, 17635335 Closed in the default model.

340. 1OHMDZitr (MAR12997)
   1'-OH-midazolam [endoplasmic reticulum] -> 1'-OH-midazolam [cytosol] Closed in the default model.

341. efflux of 1-OH-midazolam into portal blood (MAR12338)
   1'-OH-midazolam [cytosol] -> 1'-OH-midazolam [extracellular]
   Evidence: PMID 17498391 Closed in the default model.

342. demethylation of tacrolimus to 31-O-desmethyl tacrolimus in hepatocytes (MAR12357)
   H+ + SAH + Tacrolimus -> SAM + 31-DMT or M-II, 31-O-desmethyl tacrolimus  (endoplasmic reticulum)
   Evidence: PMID 16501005, 12190331, 7536652, 1382896 Closed in the default model.

343. 31DMTitr (MAR13011)
   31-DMT or M-II, 31-O-desmethyl tacrolimus [endoplasmic reticulum] -> 31-DMT or M-II, 31-O-desmethyl tacrolimus [cytosol] Closed in the default model.

344. efflux of 31-O-desmethyl tacrolimus into intestinal lumen by ABC transporter (MAR12358)
   ATP [cytosol] + H2O [cytosol] + 31-DMT or M-II, 31-O-desmethyl tacrolimus [cytosol] -> ADP [cytosol] + H+ [cytosol] + Pi [cytosol] + 31-DMT or M-II, 31-O-desmethyl tacrolimus [extracellular]
   Evidence: PMID 12190331 Closed in the default model.

345. exit of 31-O-desmethyl tacrolimus into portal blood (MAR12359)
   31-DMT or M-II, 31-O-desmethyl tacrolimus [cytosol] -> 31-DMT or M-II, 31-O-desmethyl tacrolimus [extracellular]
   Evidence: PMID 12676880, 8732283, 12676880 Closed in the default model.

346. formation of 3,5-dihydrodoil simvastatin (MAR12363), EC 1.14.13.-, 1.14.14.1
   H+ + NADPH + O2 + simvastatin lactone form -> NADP+ + 3',5'-dihydrodiol-simvastatin-lactone form  (endoplasmic reticulum)
   Genes: CYP2D6 or CYP3A5 or CYP2C8 or CYP3A4
   Evidence: PMID 9321523 Closed in the default model.

347. 35DSMVitr (MAR12890)
   3',5'-dihydrodiol-simvastatin-lactone form [endoplasmic reticulum] -> 3',5'-dihydrodiol-simvastatin-lactone form [cytosol] Closed in the default model.

348. efflux of 3,5-dihydrodiol-simvastatin-lactone form into bile (MAR12364)
   ATP [cytosol] + H2O [cytosol] + 3',5'-dihydrodiol-simvastatin-lactone form [cytosol] -> ADP [cytosol] + H+ [cytosol] + Pi [cytosol] + 3',5'-dihydrodiol-simvastatin-lactone form [extracellular] Closed in the default model.

349. conversion of 3-hydroxy-lovastatin lactone to acid form (MAR12369), EC 3.1.1.2
   H2O + 3''-hydroxy-lovastatin lactone form -> H+ + 3''-hydroxy-lovastatin acid form  (cytosol)
   Genes: PON3
   Evidence: PMID 1929403 Closed in the default model.

350. release of 3-hydroxy-lovastatin acid form into bile (MAR12370)
   ATP [cytosol] + H2O [cytosol] + 3''-hydroxy-lovastatin acid form [cytosol] -> ADP [cytosol] + H+ [cytosol] + Pi [cytosol] + 3''-hydroxy-lovastatin acid form [extracellular]
   Evidence: PMID 1929403 Closed in the default model.

351. conversion of 3-hydroxy simvastatin lactone to acid form (MAR12379), EC 3.1.1.2
   H2O + 3'-hydroxy-simvastatin-lactone form -> H+ + 3'-hydroxy-simvastatin-acid form  (cytosol)
   Genes: PON3
   Evidence: PMID 1976071, 9321523 Closed in the default model.

352. efflux of 3-hydroxy-simvastatin-acid form into bile (MAR12380)
   ATP [cytosol] + H2O [cytosol] + 3'-hydroxy-simvastatin-acid form [cytosol] -> ADP [cytosol] + H+ [cytosol] + Pi [cytosol] + 3'-hydroxy-simvastatin-acid form [extracellular] Closed in the default model.

353. acid catalyzed rearrangement of 6-beta-hydroxy-simvastatin to 3-hydroxy simvastatin (MAR12381), EC 1.14.13.-, 1.14.14.1
   6'-beta-hydroxy simvastatin lactone -> 3'-hydroxy-simvastatin-lactone form  (endoplasmic reticulum)
   Genes: CYP2D6 or CYP3A5 or CYP2C8 or CYP3A4
   Evidence: PMID 9321523, 9804052, 1976071, 1971563, 15998357, 9217719, 16388406 Closed in the default model.

354. 3HSMVitr (MAR12899)
   3'-hydroxy-simvastatin-lactone form [endoplasmic reticulum] -> 3'-hydroxy-simvastatin-lactone form [cytosol] Closed in the default model.

355. oxidation of acetaminophen to 3-OH-acetaminophen in hepatocytes (MAR12387), EC 1.14.13.-
   H+ + NADPH + O2 + acetaminophen/paracetamol -> H2O + NADP+ + 3-hydroxy-acetaminophen  (endoplasmic reticulum)
   Genes: CYP2E1 or CYP2A6
   Evidence: PMID 11095574 Closed in the default model.

356. excretion of 4-beta-OH-gliclazide into bile (MAR12389)
   ATP [cytosol] + H2O [cytosol] + 4-beta-OH-gliclazide [cytosol] -> ADP [cytosol] + H+ [cytosol] + Pi [cytosol] + 4-beta-OH-gliclazide [extracellular]
   Evidence: PMID 1794262 Closed in the default model.

357. oxidation of gliclazide to 4-beta-OH-gliclazide in hepatocytes (MAR12390)
   H+ + NADPH + O2 + Gliclazide -> H2O + NADP+ + 4-beta-OH-gliclazide  (endoplasmic reticulum)
   Evidence: PMID 18204476, 1794262, 17517049, 8825191, 3984386 Closed in the default model.

358. 4BHGLZitr (MAR12903)
   4-beta-OH-gliclazide [endoplasmic reticulum] -> 4-beta-OH-gliclazide [cytosol] Closed in the default model.

359. excretion of 4-beta-OH-gliclazide into hepatic vein (MAR12391)
   4-beta-OH-gliclazide [cytosol] -> 4-beta-OH-gliclazide [extracellular]
   Evidence: PMID 8825191 Closed in the default model.

360. efflux of 4-OH-midazolam-glucuronide into hepatic vein (MAR12402)
   4-OH-midazolam-glucuronide [cytosol] -> 4-OH-midazolam-glucuronide [extracellular]
   Evidence: PMID 18256203, 7199324 Closed in the default model.

361. glucuronidation of 4-OH-midazolam in enterocytes (MAR12403)
   UDP-glucuronate + 4-OH-midazolam -> H+ + UDP + 4-OH-midazolam-glucuronide  (endoplasmic reticulum)
   Genes: UGT2B4 or UGT2B7 or UGT1A4
   Evidence: PMID 8689807, 3196361, 8185679, 18256203, 17998299 Closed in the default model.

362. 4HMDGLUCitr (MAR12906)
   4-OH-midazolam-glucuronide [endoplasmic reticulum] -> 4-OH-midazolam-glucuronide [cytosol] Closed in the default model.

363. oxidation of midazolam to 4-OH-midazolam in hepatocytes (MAR12404), EC 1.14.13.-, 1.14.14.1
   H+ + NADPH + O2 + Midazolam -> H2O + NADP+ + 4-OH-midazolam  (endoplasmic reticulum)
   Genes: CYP3A5 or CYP3A4
   Evidence: PMID 8689807, 3196361, 8185679, 18256203, 17635335 Closed in the default model.

364. 4OHMDZitr (MAR12907)
   4-OH-midazolam [endoplasmic reticulum] -> 4-OH-midazolam [cytosol] Closed in the default model.

365. efflux of 4-OH-midazolam into hepatic vein (MAR12405)
   4-OH-midazolam [cytosol] -> 4-OH-midazolam [extracellular]
   Evidence: PMID 18256203, 7199324 Closed in the default model.

366. excretion of 6-alpha-OH-gliclazide into bile (MAR12416)
   ATP [cytosol] + H2O [cytosol] + 6-alpha-OH-gliclazide [cytosol] -> ADP [cytosol] + H+ [cytosol] + Pi [cytosol] + 6-alpha-OH-gliclazide [extracellular]
   Evidence: PMID 1794262 Closed in the default model.

367. oxidation of gliclazide to 6-alpha-OH-gliclazide in hepatocytes (MAR12417)
   H+ + NADPH + O2 + Gliclazide -> H2O + NADP+ + 6-alpha-OH-gliclazide  (endoplasmic reticulum)
   Evidence: PMID 18204476, 1794262, 17517049, 8825191, 3984386 Closed in the default model.

368. 6AHGLZitr (MAR12912)
   6-alpha-OH-gliclazide [endoplasmic reticulum] -> 6-alpha-OH-gliclazide [cytosol] Closed in the default model.

369. excretion of 6-alpha-OH-gliclazide into hepatic vein (MAR12418)
   6-alpha-OH-gliclazide [cytosol] -> 6-alpha-OH-gliclazide [extracellular]
   Evidence: PMID 8825191 Closed in the default model.

370. excretion of 6-beta-OH-gliclazide into bile (MAR12419)
   ATP [cytosol] + H2O [cytosol] + 6-beta-OH-gliclazide [cytosol] -> ADP [cytosol] + H+ [cytosol] + Pi [cytosol] + 6-beta-OH-gliclazide [extracellular]
   Evidence: PMID 1794262 Closed in the default model.

371. excretion of 6-beta-OH-gliclazide-glucuronide into bile (MAR12420)
   ATP [cytosol] + H2O [cytosol] + 6-beta-OH-gliclazide-glucuronide [cytosol] -> ADP [cytosol] + H+ [cytosol] + Pi [cytosol] + 6-beta-OH-gliclazide-glucuronide [extracellular]
   Evidence: PMID 1794262 Closed in the default model.

372. glucuronidation of 6-beta-OH-gliclazide-glucuronide in hepatocytes (MAR12421)
   UDP-glucuronate + 6-beta-OH-gliclazide -> H+ + UDP + 6-beta-OH-gliclazide-glucuronide  (endoplasmic reticulum)
   Evidence: PMID 3984386 Closed in the default model.

373. 6BHGLZGLCitr (MAR12913)
   6-beta-OH-gliclazide-glucuronide [endoplasmic reticulum] -> 6-beta-OH-gliclazide-glucuronide [cytosol] Closed in the default model.

374. excretion of 6-beta-OH-gliclazide-glucuronide into hepatic vein (MAR12422)
   6-beta-OH-gliclazide-glucuronide [cytosol] -> 6-beta-OH-gliclazide-glucuronide [extracellular]
   Evidence: PMID 8825191 Closed in the default model.

375. oxidation of gliclazide to 6-beta-OH-gliclazide in hepatocytes (MAR12423), EC 1.14.13.-, 1.14.14.1
   H+ + NADPH + O2 + Gliclazide -> H2O + NADP+ + 6-beta-OH-gliclazide  (endoplasmic reticulum)
   Genes: CYP2D6 or CYP2C9 or CYP2C8 or CYP2C19
   Evidence: PMID 18204476, 1794262, 17517049, 8825191, 3984386 Closed in the default model.

376. 6BHGLZitr (MAR13013)
   6-beta-OH-gliclazide [endoplasmic reticulum] -> 6-beta-OH-gliclazide [cytosol] Closed in the default model.

377. excretion of 6-beta-OH-gliclazide into hepatic vein (MAR12424)
   6-beta-OH-gliclazide [cytosol] -> 6-beta-OH-gliclazide [extracellular]
   Evidence: PMID 8825191 Closed in the default model.

378. oxidation of 6-exomethylene simvastatin to 6-beta-hydroxy carboxy simvastatin lactone form (MAR12427), EC 1.14.13.-, 1.14.14.1
   NADPH + 2 O2 + 6'-exomethylene-simvastatin-lactone form -> H2O2 + NADP+ + 6'-beta-carboxy-simvastatin-lactone form  (endoplasmic reticulum)
   Genes: CYP2D6 or CYP3A5 or CYP2C8 or CYP3A4
   Evidence: PMID 9321523, 9804052, 1976071, 1971563, 15998357, 9217719, 16388406 Closed in the default model.

379. oxidation of 6-exomethylene simvastatin to 6-beta-hydroxy methyl simvastatin (MAR12436), EC 1.14.13.-, 1.14.14.1
   H+ + H2O + NADPH + O2 + 6'-exomethylene-simvastatin-lactone form -> H2O2 + NADP+ + 6'-beta-hydroxy-methyl-simvastatin-lactone form  (endoplasmic reticulum)
   Genes: CYP2D6 or CYP3A5 or CYP2C8 or CYP3A4
   Evidence: PMID 9321523, 9804052, 1976071, 1971563, 15998357, 9217719, 16388406 Closed in the default model.

380. conversion of 6-beta-hydroxy simvastatin lactone to acid form (MAR12437), EC 3.1.1.2
   H2O + 6'-beta-hydroxy simvastatin lactone -> H+ + 6'-beta-hydroxy simvastatin acid  (cytosol)
   Genes: PON3
   Evidence: PMID 1976071, 9321523 Closed in the default model.

381. efflux of 6-beta-hydroxy simvastatin acid into bile (MAR12438)
   ATP [cytosol] + H2O [cytosol] + 6'-beta-hydroxy simvastatin acid [cytosol] -> ADP [cytosol] + H+ [cytosol] + Pi [cytosol] + 6'-beta-hydroxy simvastatin acid [extracellular] Closed in the default model.

382. oxidation of simvastatin to 6-beta-hydroxy simvastatin (MAR12439), EC 1.14.13.-, 1.14.14.1
   H+ + NADPH + O2 + simvastatin lactone form -> H2O + NADP+ + 6'-beta-hydroxy simvastatin lactone  (endoplasmic reticulum)
   Genes: CYP2D6 or CYP3A5 or CYP2C8 or CYP3A4
   Evidence: PMID 9321523, 9804052, 1976071, 1971563, 15998357, 9217719, 16388406 Closed in the default model.

383. 6HSMVitr (MAR12918)
   6'-beta-hydroxy simvastatin lactone [endoplasmic reticulum] -> 6'-beta-hydroxy simvastatin lactone [cytosol] Closed in the default model.

384. oxidation of simvastatin to 6-exomethylene lactone form (MAR12443), EC 1.14.13.-, 1.14.14.1
   H+ + NADPH + O2 + simvastatin lactone form -> 2 H2O + NADP+ + 6'-exomethylene-simvastatin-lactone form  (endoplasmic reticulum)
   Genes: CYP2D6 or CYP3A5 or CYP2C8 or CYP3A4
   Evidence: PMID 9321523, 9804052, 1976071, 1971563, 15998357, 9217719, 16388406 Closed in the default model.

385. excretion of 7-alpha-OH-gliclazide into bile (MAR12448)
   ATP [cytosol] + H2O [cytosol] + 7-alpha-OH-gliclazide [cytosol] -> ADP [cytosol] + H+ [cytosol] + Pi [cytosol] + 7-alpha-OH-gliclazide [extracellular]
   Evidence: PMID 1794262 Closed in the default model.

386. oxidation of gliclazide to 7-alpha-OH-gliclazide in hepatocytes (MAR12449)
   H+ + NADPH + O2 + Gliclazide -> H2O + NADP+ + 7-alpha-OH-gliclazide  (endoplasmic reticulum)
   Evidence: PMID 18204476, 1794262, 17517049, 8825191, 3984386 Closed in the default model.

387. 7AHGLZitr (MAR12923)
   7-alpha-OH-gliclazide [endoplasmic reticulum] -> 7-alpha-OH-gliclazide [cytosol] Closed in the default model.

388. excretion of 7-alpha-OH-gliclazide into hepatic vein (MAR12450)
   7-alpha-OH-gliclazide [cytosol] -> 7-alpha-OH-gliclazide [extracellular]
   Evidence: PMID 8825191 Closed in the default model.

389. excretion of 7-beta-OH-gliclazide into bile (MAR12451)
   ATP [cytosol] + H2O [cytosol] + 7-beta-OH-gliclazide [cytosol] -> ADP [cytosol] + H+ [cytosol] + Pi [cytosol] + 7-beta-OH-gliclazide [extracellular]
   Evidence: PMID 1794262 Closed in the default model.

390. excretion of 7-beta-OH-gliclazide-glucuronide into bile (MAR12452)
   ATP [cytosol] + H2O [cytosol] + 7-beta-OH-gliclazide-glucuronide [cytosol] -> ADP [cytosol] + H+ [cytosol] + Pi [cytosol] + 7-beta-OH-gliclazide-glucuronide [extracellular]
   Evidence: PMID 1794262 Closed in the default model.

391. glucuronidation of 7-beta-OH-gliclazide-glucuronide in hepatocytes (MAR12453)
   UDP-glucuronate + 7-beta-OH-gliclazide -> H+ + UDP + 7-beta-OH-gliclazide-glucuronide  (endoplasmic reticulum)
   Evidence: PMID 3984386 Closed in the default model.

392. 7BHGLZGLCitr (MAR12924)
   7-beta-OH-gliclazide-glucuronide [endoplasmic reticulum] -> 7-beta-OH-gliclazide-glucuronide [cytosol] Closed in the default model.

393. excretion of 7-beta-OH-gliclazide-glucuronide into hepatic vein (MAR12454)
   7-beta-OH-gliclazide-glucuronide [cytosol] -> 7-beta-OH-gliclazide-glucuronide [extracellular]
   Evidence: PMID 8825191 Closed in the default model.

394. oxidation of gliclazide to 7-beta-OH-gliclazide in hepatocytes (MAR12455), EC 1.14.13.-, 1.14.14.1
   H+ + NADPH + O2 + Gliclazide -> H2O + NADP+ + 7-beta-OH-gliclazide  (endoplasmic reticulum)
   Genes: CYP2C9 or CYP2C8 or CYP2C19
   Evidence: PMID 18204476, 1794262, 17517049, 8825191, 3984386 Closed in the default model.

395. 7BHGLZitr (MAR13014)
   7-beta-OH-gliclazide [endoplasmic reticulum] -> 7-beta-OH-gliclazide [cytosol] Closed in the default model.

396. excretion of 7-beta-OH-gliclazide into hepatic vein (MAR12456)
   7-beta-OH-gliclazide [cytosol] -> 7-beta-OH-gliclazide [extracellular]
   Evidence: PMID 8825191 Closed in the default model.

397. efflux of acetaminophen by P-gp from the enterocytes into lumen (MAR12461), EC 3.6.3.44
   ATP [cytosol] + H2O [cytosol] + acetaminophen/paracetamol [cytosol] -> ADP [cytosol] + H+ [cytosol] + Pi [cytosol] + acetaminophen/paracetamol [extracellular]
   Genes: ABCB1
   Evidence: PMID 16930294, 20955690 Closed in the default model.

398. uptake of acetaminophen by enterocytes (MAR12469)
   acetaminophen/paracetamol [extracellular] <-> acetaminophen/paracetamol [cytosol]
   Evidence: PMID 8165189, 34689

399. ACMPitr (MAR12926)
   acetaminophen/paracetamol [cytosol] -> acetaminophen/paracetamol [endoplasmic reticulum] Closed in the default model.

400. glucuronidation of acetaminophen in hepatocytes (MAR12462), EC 2.4.1.17
   UDP-glucuronate + acetaminophen/paracetamol -> H+ + UDP + Acetaminophen glucuronide  (endoplasmic reticulum)
   Genes: UGT1A6 or UGT1A9 or UGT1A1
   Evidence: PMID 11714888, 11215692 Closed in the default model.

401. ACMPGLUitr (MAR12927)
   Acetaminophen glucuronide [endoplasmic reticulum] -> Acetaminophen glucuronide [cytosol] Closed in the default model.

402. efflux of acetaminophen-glucuronide-conjugate from enterocytes into portal blood (MAR12466)
   ATP [cytosol] + H2O [cytosol] + Acetaminophen glucuronide [cytosol] -> ADP [cytosol] + H+ [cytosol] + Pi [cytosol] + Acetaminophen glucuronide [extracellular]
   Genes: ABCC3

403. uptake of acetaminophen-glucuronide-conjugate by the hepatocytes (MAR12467)
   ATP [cytosol] + H2O [cytosol] + Acetaminophen glucuronide [extracellular] -> ADP [cytosol] + H+ [cytosol] + Pi [cytosol] + Acetaminophen glucuronide [cytosol]
   Genes: ABCC3

404. NAPQIhr (MAR13001)
   H+ + NADPH + O2 + acetaminophen/paracetamol -> 2 H2O + NADP+ + NAPQI  (endoplasmic reticulum) Closed in the default model.

405. TMACMPhr (MAR12996)
   5 H+ + 6 NADPH + O2 + SAM + NAPQI + PAPS -> 5 H2O + 6 NADP+ + SAH + thiomethyl-conjugate-acetaminophen + PAP  (endoplasmic reticulum) Closed in the default model.

406. PAPitr (MAR13006)
   PAP [endoplasmic reticulum] -> PAP [cytosol] Closed in the default model.

407. glucuronidation of thiomethyl-acetaminophen conjugate in hepatocytes (MAR12732)
   UDP-glucuronate + thiomethyl-conjugate-acetaminophen -> H+ + UDP + glucuronide-thiomethyl-acetaminophen conjugate  (endoplasmic reticulum)
   Evidence: PMID 1026559 Closed in the default model.

408. formation of thiomethyl-sulphoxide-conjugate of acetaminophen in hepatocytes (MAR12856)
   H+ + NADPH + O2 + thiomethyl-conjugate-acetaminophen -> H2O + NADP+ + thiomethyl-sulphoxide-conjugate-acetaminophen  (endoplasmic reticulum)
   Evidence: PMID 11215692 Closed in the default model.

409. glucuronidation of thiomethyl-sulphoxide-conjugate of acetaminophen in hepatocytes (MAR12873)
   UDP-glucuronate + thiomethyl-sulphoxide-conjugate-acetaminophen -> H+ + UDP + thiomethyl-sulphoxide-acetaminophen-glucuronide  (endoplasmic reticulum)
   Evidence: PMID 1026559 Closed in the default model.

410. THSACMPitr (MAR12983)
   thiomethyl-sulphoxide-conjugate-acetaminophen [endoplasmic reticulum] -> thiomethyl-sulphoxide-conjugate-acetaminophen [cytosol] Closed in the default model.

411. TMACMPitr (MAR12985)
   thiomethyl-conjugate-acetaminophen [endoplasmic reticulum] -> thiomethyl-conjugate-acetaminophen [cytosol] Closed in the default model.

412. uptake of acetaminophen by the hepatocytes (MAR12470)
   ATP [cytosol] + H2O [cytosol] + acetaminophen/paracetamol [extracellular] -> ADP [cytosol] + H+ [cytosol] + Pi [cytosol] + acetaminophen/paracetamol [cytosol]
   Genes: ABCC3

413. uptake of acetaminophen-glutathione-conjugate into the enterocytes (MAR12463)
   acetaminophen-glutathione-conjugate [extracellular] -> acetaminophen-glutathione-conjugate [cytosol]
   Evidence: PMID 533560 Closed in the default model.

414. efflux of acetaminophen-glutathione-conjugate from enterocytes into portal blood (MAR12464)
   ATP [cytosol] + H2O [cytosol] + acetaminophen-glutathione-conjugate [cytosol] -> ADP [cytosol] + H+ [cytosol] + Pi [cytosol] + acetaminophen-glutathione-conjugate [extracellular]
   Genes: ABCC3

415. uptake of acetaminophen-glutathione-conjugate by the hepatocytes (MAR12465)
   ATP [cytosol] + H2O [cytosol] + acetaminophen-glutathione-conjugate [extracellular] -> ADP [cytosol] + H+ [cytosol] + Pi [cytosol] + acetaminophen-glutathione-conjugate [cytosol]
   Genes: ABCC3

416. ACMPGLUTitr (MAR13000)
   acetaminophen-glutathione-conjugate [cytosol] -> acetaminophen-glutathione-conjugate [endoplasmic reticulum] Closed in the default model.

417. ACMPGLUTTRsc (MAR12993)
   acetaminophen-glutathione-conjugate -> glutamate + cysteine-conjugate-acetaminophen + glycine  (endoplasmic reticulum) Closed in the default model.

418. GLYitr (MAR13004)
   glycine [endoplasmic reticulum] -> glycine [cytosol] Closed in the default model.

419. CYSACMPitr (MAR12998)
   cysteine-conjugate-acetaminophen [endoplasmic reticulum] -> cysteine-conjugate-acetaminophen [cytosol] Closed in the default model.

420. acetylation of cysteine-conjugate-acetaminophen in hepatocytes (MAR12559)
   acetyl-CoA + cysteine-conjugate-acetaminophen -> CoA + H+ + acetaminophen-mercapturate-conjugate/N-acetyl-cysteine-acetaminophen  (cytosol)
   Evidence: PMID 11215692 Closed in the default model.

421. efflux of acetaminophen-mercapturate-conjugate from enterocytes into portal blood (MAR12787)
   ATP [cytosol] + H2O [cytosol] + acetaminophen-mercapturate-conjugate/N-acetyl-cysteine-acetaminophen [cytosol] -> ADP [cytosol] + H+ [cytosol] + Pi [cytosol] + acetaminophen-mercapturate-conjugate/N-acetyl-cysteine-acetaminophen [extracellular]
   Genes: ABCC3

422. uptake of acetaminophen-mercapturate-conjugate by the hepatocytes (MAR12788)
   ATP [cytosol] + H2O [cytosol] + acetaminophen-mercapturate-conjugate/N-acetyl-cysteine-acetaminophen [extracellular] -> ADP [cytosol] + H+ [cytosol] + Pi [cytosol] + acetaminophen-mercapturate-conjugate/N-acetyl-cysteine-acetaminophen [cytosol]
   Genes: ABCC3

423. efflux of cysteine-conjugate-acetaminophen into hepatic vein (MAR12560)
   ATP [cytosol] + H2O [cytosol] + cysteine-conjugate-acetaminophen [cytosol] -> ADP [cytosol] + H+ [cytosol] + Pi [cytosol] + cysteine-conjugate-acetaminophen [extracellular]
   Evidence: PMID 1026559, 11215692 Closed in the default model.

424. alternative pathway for formation of AM19 from AM1 in hepatocytes (MAR12474), EC 1.14.13.-, 1.14.14.1
   H+ + NADPH + O2 + AM1 (cyclosporine) -> H2O + NADP+ + AM19 (cyclosporine)  (endoplasmic reticulum)
   Genes: CYP3A5 or CYP3A4
   Evidence: PMID 8595701 Closed in the default model.